# Shigellosis - Enterobacter sp. Crenshaw
KEGG pathway entc05131
Organism: Enterobacter sp. Crenshaw (Prokaryotes > Bacteria > Enterobacteria > Enterobacter)
Projected from a reference pathway through KEGG orthologs, so not all of it need apply to this organism.
Only part of this genome's gene assignments is listed here.
Class: Human Diseases > Infectious disease: bacterial

## Genes
- NWV12_00295: type 1 fimbrial protein [K07345]
- NWV12_13590: fimbrial protein [K07345]
